StreptococcusAgalactiae.mdl (vicru93/Community-scale-metabolic-modelling-in-AD): Glycine, serine and threonine metabolism
Organism: an organism or community that the file does not name
20 reactions and 38 genes.
The model file names no subsystems; reactions are grouped by the subsystem or pathway that their identifiers have in BiGG, VMH, KEGG or MetaCyc, so a group may be only a fragment of its pathway.

1. ATP:L-aspartate 4-phosphotransferase (rxn00337_c0), EC 2.7.2.4
   ATP + L-Aspartate <-> ADP + 4-Phospho-L-aspartate  (cytosol)
   Genes: REF_Streptococcus_agalactiae_RAST.CDS.331 and REF_Streptococcus_agalactiae_RAST.CDS.331_mRNA
   Rhea 23779; KEGG R00480; MetaNetX MNXR96085

2. L-Aspartate-4-semialdehyde:NADP+ oxidoreductase (phosphorylating) (rxn01643_c0), EC 1.2.1.11
   NADPH + H+ + 4-Phospho-L-aspartate -> NADP + Phosphate + L-Aspartate4-semialdehyde  (cytosol)
   Genes: REF_Streptococcus_agalactiae_RAST.CDS.1038 and REF_Streptococcus_agalactiae_RAST.CDS.1038_mRNA
   Rhea 24287; KEGG R02291; MetaNetX MNXR96039

3. L-Homoserine:NAD+ oxidoreductase (rxn01301_c0), EC 1.1.1.3
   NAD + L-Homoserine <-> NADH + H+ + L-Aspartate4-semialdehyde  (cytosol)
   Genes: REF_Streptococcus_agalactiae_RAST.CDS.1104_mRNA and REF_Streptococcus_agalactiae_RAST.CDS.1104
   Rhea 15760; KEGG R01773; MetaNetX MNXR100735

4. L-Homoserine:NADP+ oxidoreductase (rxn01302_c0), EC 1.1.1.3
   NADP + L-Homoserine <-> NADPH + H+ + L-Aspartate4-semialdehyde  (cytosol)
   Genes: REF_Streptococcus_agalactiae_RAST.CDS.1104_mRNA and REF_Streptococcus_agalactiae_RAST.CDS.1104
   Rhea 15764, 15763; KEGG R01775; MetaNetX MNXR100734

5. ATP:(R)-glycerate 3-phosphotransferase (rxn01102_c0), EC 2.7.1.31
   ATP + Glycerate -> ADP + H+ + 3-Phosphoglycerate  (cytosol)
   Genes: REF_Streptococcus_agalactiae_RAST.CDS.788_mRNA and REF_Streptococcus_agalactiae_RAST.CDS.586 and REF_Streptococcus_agalactiae_RAST.CDS.788 and REF_Streptococcus_agalactiae_RAST.CDS.586_mRNA
   Rhea 23519, 23517; KEGG R01514; MetaNetX MNXR100328, MNXR141891

6. 3-Phospho-D-glycerate:NAD+ 2-oxidoreductase (rxn01101_c0), EC 1.1.1.95
   NAD + 3-Phosphoglycerate <-> NADH + H+ + 3-Phosphonooxypyruvate  (cytosol)
   Genes: REF_Streptococcus_agalactiae_RAST.CDS.1501 and REF_Streptococcus_agalactiae_RAST.CDS.1502 and REF_Streptococcus_agalactiae_RAST.CDS.1501_mRNA and REF_Streptococcus_agalactiae_RAST.CDS.1502_mRNA
   Rhea 12644; KEGG R01513; MetaNetX MNXR102527, MNXR132639

7. 3-Phosphoserine:2-oxoglutarate aminotransferase (rxn02914_c0), EC 2.6.1.52
   2-Oxoglutarate + phosphoserine <-> L-Glutamate + 3-Phosphonooxypyruvate  (cytosol)
   Genes: REF_Streptococcus_agalactiae_RAST.CDS.1504_mRNA and REF_Streptococcus_agalactiae_RAST.CDS.1504
   Rhea 14332; KEGG R04173; MetaNetX MNXR103225

8. D-Glycerate:NADP+ 2-oxidoreductase (rxn01013_c0), EC 1.1.1.81, 1.1.1.79
   NADP + Glycerate <-> NADPH + H+ + Hydroxypyruvate  (cytosol)
   Genes: REF_Streptococcus_agalactiae_RAST.CDS.1741
   Rhea 18660, 18659; KEGG R01392; MetaNetX MNXR141873, MNXR100336

9. D-Glycerate:NAD+ 2-oxidoreductase (rxn01011_c0), EC 1.1.1.81, 1.1.1.26, 1.1.1.29
   NAD + Glycerate <-> NADH + H+ + Hydroxypyruvate  (cytosol)
   Genes: REF_Streptococcus_agalactiae_RAST.CDS.1741
   Rhea 17907; KEGG R01388; MetaNetX MNXR141813, MNXR100325

10. ATP:L-homoserine O-phosphotransferase (rxn01300_c0), EC 2.7.1.39
   ATP + L-Homoserine -> ADP + H+ + O-Phospho-L-homoserine  (cytosol)
   Genes: REF_Streptococcus_agalactiae_RAST.CDS.1103 and REF_Streptococcus_agalactiae_RAST.CDS.1103_mRNA
   Rhea 13988; KEGG R01771; MetaNetX MNXR100737

11. O-phospho-L-homoserine phosphate-lyase (adding water;L-threonine-forming) (rxn01069_c0), EC 4.2.3.1, 4.2.99.2
   H2O + O-Phospho-L-homoserine -> Phosphate + L-Threonine  (cytosol)
   Genes: REF_Streptococcus_agalactiae_RAST.CDS.56_mRNA and REF_Streptococcus_agalactiae_RAST.CDS.56 and REF_Streptococcus_agalactiae_RAST.CDS.57_mRNA and REF_Streptococcus_agalactiae_RAST.CDS.57
   Rhea 10843, 10841; KEGG R01466; MetaNetX MNXR104846

12. L-threonine acetaldehyde-lyase (glycine-forming) (rxn00541_c0), EC 4.1.2.5
   L-Threonine <-> Glycine + Acetaldehyde  (cytosol)
   Genes: REF_Streptococcus_agalactiae_RAST.CDS.1689_mRNA and REF_Streptococcus_agalactiae_RAST.CDS.1689
   Rhea 19628, 19626; KEGG R00751; MetaNetX MNXR104833

13. 5,10-Methylenetetrahydrofolate:glycine hydroxymethyltransferase (rxn00692_c0), EC 2.1.2.1
   H2O + Glycine + 5-10-Methylenetetrahydrofolate <-> L-Serine + Tetrahydrofolate  (cytosol)
   Genes: REF_Streptococcus_agalactiae_RAST.CDS.1058_mRNA and REF_Streptococcus_agalactiae_RAST.CDS.1058
   Rhea 15484; KEGG R00945; MetaNetX MNXR139018, MNXR141852

14. L-serine ammonia-lyase (rxn00165_c0), EC 4.3.1.17, 4.3.1.19
   L-Serine -> NH3 + Pyruvate  (cytosol)
   Genes: REF_Streptococcus_agalactiae_RAST.CDS.1993 and REF_Streptococcus_agalactiae_RAST.CDS.1993_mRNA and REF_Streptococcus_agalactiae_RAST.CDS.1994 and REF_Streptococcus_agalactiae_RAST.CDS.1994_mRNA
   Rhea 19172, 19170; KEGG R00220; MetaNetX MNXR104339

15. L-serine hydro-lyase [adding 1-C-(indol-3-yl)glycerol 3-phosphate; L-tryptophan and glyceraldehyde-3-phosphate-forming] (rxn01964_c0), EC 4.2.1.20
   L-Serine + Indoleglycerol phosphate -> H2O + L-Tryptophan + Glyceraldehyde3-phosphate  (cytosol)
   Rhea 10533, 10535; KEGG R02722; MetaNetX MNXR104343

16. L-Allothreonine acetaldehyde-lyase (rxn04142_c0), EC 4.1.2.48, 4.1.2.49, 4.1.2.5
   L-Allothreonine <-> Glycine + Acetaldehyde  (cytosol)
   Genes: REF_Streptococcus_agalactiae_RAST.CDS.1689_mRNA and REF_Streptococcus_agalactiae_RAST.CDS.1689
   Rhea 26212, 26210; KEGG R06171; MetaNetX MNXR104834

17. Succinyl-CoA:glycine C-succinyl-transferase(decarboxylating) (rxn00599_c0), EC 2.3.1.37
   Glycine + H+ + Succinyl-CoA -> CoA + CO2 + 5-Aminolevulinate  (cytosol)
   Rhea 12924, 12922; KEGG R00830; MetaNetX MNXR95695

18. L-threonine ammonia-lyase (2-oxobutanoate-forming) (rxn00737_c0), EC 4.3.1.19
   L-Threonine -> NH3 + 2-Oxobutyrate  (cytosol)
   Rhea 22111, 22109; KEGG R00996; MetaNetX MNXR104714

19. O-phospho-L-serine phosphohydrolase (rxn00420_c0), EC 3.1.3.3
   H2O + phosphoserine -> Phosphate + L-Serine  (cytosol)
   Genes: REF_Streptococcus_agalactiae_RAST.CDS.558_mRNA and REF_Streptococcus_agalactiae_RAST.CDS.558
   Rhea 21209, 21211; KEGG R00582; MetaNetX MNXR103260

20. choline dehydrogenase (rxn10770_c0), EC 1.1.1.1
   NAD + Choline <-> NADH + H+ + Betaine aldehyde  (cytosol)
   Genes: REF_Streptococcus_agalactiae_RAST.CDS.423 and REF_Streptococcus_agalactiae_RAST.CDS.55_mRNA and REF_Streptococcus_agalactiae_RAST.CDS.55 and REF_Streptococcus_agalactiae_RAST.CDS.423_mRNA and REF_Streptococcus_agalactiae_RAST.CDS.54
   Rhea 33054, 33052; KEGG R08557; MetaNetX MNXR96697

Genes: REF_Streptococcus_agalactiae_RAST.CDS.1993, REF_Streptococcus_agalactiae_RAST.CDS.1993_mRNA, REF_Streptococcus_agalactiae_RAST.CDS.1994, REF_Streptococcus_agalactiae_RAST.CDS.1994_mRNA, REF_Streptococcus_agalactiae_RAST.CDS.331, REF_Streptococcus_agalactiae_RAST.CDS.331_mRNA, REF_Streptococcus_agalactiae_RAST.CDS.788_mRNA, REF_Streptococcus_agalactiae_RAST.CDS.586, REF_Streptococcus_agalactiae_RAST.CDS.788, REF_Streptococcus_agalactiae_RAST.CDS.586_mRNA, REF_Streptococcus_agalactiae_RAST.CDS.1058_mRNA, REF_Streptococcus_agalactiae_RAST.CDS.1058, REF_Streptococcus_agalactiae_RAST.CDS.1104_mRNA, REF_Streptococcus_agalactiae_RAST.CDS.1104, REF_Streptococcus_agalactiae_RAST.CDS.1038, REF_Streptococcus_agalactiae_RAST.CDS.1038_mRNA, REF_Streptococcus_agalactiae_RAST.CDS.1741, REF_Streptococcus_agalactiae_RAST.CDS.1103, REF_Streptococcus_agalactiae_RAST.CDS.1103_mRNA, REF_Streptococcus_agalactiae_RAST.CDS.558_mRNA, REF_Streptococcus_agalactiae_RAST.CDS.558, REF_Streptococcus_agalactiae_RAST.CDS.56_mRNA, REF_Streptococcus_agalactiae_RAST.CDS.56, REF_Streptococcus_agalactiae_RAST.CDS.57_mRNA, REF_Streptococcus_agalactiae_RAST.CDS.57, REF_Streptococcus_agalactiae_RAST.CDS.1501, REF_Streptococcus_agalactiae_RAST.CDS.1502, REF_Streptococcus_agalactiae_RAST.CDS.1501_mRNA, REF_Streptococcus_agalactiae_RAST.CDS.1502_mRNA, REF_Streptococcus_agalactiae_RAST.CDS.1689_mRNA, REF_Streptococcus_agalactiae_RAST.CDS.1689, REF_Streptococcus_agalactiae_RAST.CDS.423, REF_Streptococcus_agalactiae_RAST.CDS.55_mRNA, REF_Streptococcus_agalactiae_RAST.CDS.55, REF_Streptococcus_agalactiae_RAST.CDS.423_mRNA, REF_Streptococcus_agalactiae_RAST.CDS.54, REF_Streptococcus_agalactiae_RAST.CDS.1504_mRNA, REF_Streptococcus_agalactiae_RAST.CDS.1504